Glycolysis / Gluconeogenesis in Escherichia coli (genome 562.50417)
Subsystem of BiGGr 562_50417, a genome-scale metabolic model of Escherichia coli (genome 562.50417). It holds 18 reactions and 31 genes.
The model file names no subsystems; reactions are grouped by the subsystem or pathway that their identifiers have in BiGG, VMH, KEGG or MetaCyc, so a group may be only a fragment of its pathway.

1. Glucose-1-phosphatase, EC 3.1.3.10
   D-glucopyranose 1-phosphate(2-) + H2O => D-glucopyranose + phosphate  (cytosol)
   Genes: IFLNKPJJ_01557 or IFLNKPJJ_04410 or IFLNKPJJ_00006

2. hexokinase (D-glucose:ATP), EC 2.7.1.1, 2.7.1.2
   ATP(4-) + D-glucopyranose => ADP(3-) + D-glucopyranose 6-phosphate(2-) + hydron  (cytosol)
   Genes: IFLNKPJJ_01473
   Rhea 17825

3. pyruvate kinase, EC 2.7.1.40
   ADP(3-) + hydron + phosphonatoenolpyruvate => ATP(4-) + pyruvate  (cytosol)
   Genes: IFLNKPJJ_01968 or IFLNKPJJ_02142
   Rhea 18157

4. glucose-1-phosphate adenylyltransferase, EC 2.7.7.27
   ATP(4-) + D-glucopyranose 1-phosphate(2-) + hydron => ADP alpha-D-glucoside(2-) + diphosphate(3-)  (cytosol)
   Genes: IFLNKPJJ_00359

5. phosphoenolpyruvate synthase, EC 2.7.9.2
   ATP(4-) + H2O + pyruvate => adenosine 5'-monophosphate(2-) + 2 hydron + phosphonatoenolpyruvate + phosphate  (cytosol)
   Genes: IFLNKPJJ_02114
   Rhea 11364

6. glyceraldehyde-3-phosphate dehydrogenase, EC 1.2.1.12, 1.2.1.59
   glyceraldehyde 3-phosphate(2-) + NAD(1-) + phosphate <=> 3-phosphonato-D-glyceroyl phosphate(4-) + hydron + NADH(2-)  (cytosol)
   Genes: IFLNKPJJ_02046

7. phosphoglycerate kinase, EC 2.7.2.3
   3-phosphonato-D-glycerate(3-) + ATP(4-) <=> 3-phosphonato-D-glyceroyl phosphate(4-) + ADP(3-)  (cytosol)
   Genes: IFLNKPJJ_00936
   Rhea 14801

8. enolase, EC 4.2.1.11
   2-phosphonato-D-glycerate(3-) <=> H2O + phosphonatoenolpyruvate  (cytosol)
   Genes: IFLNKPJJ_01106
   Rhea 10164

9. phosphofructokinase, EC 2.7.1.11
   ATP(4-) + beta-D-fructofuranose 6-phosphate(2-) => ADP(3-) + beta-D-fructofuranose 1,6-bisphosphate(4-) + hydron  (cytosol)
   Genes: IFLNKPJJ_04377 or IFLNKPJJ_02094
   Rhea 16109

10. fructose-bisphosphatase, EC 3.1.3.11
   beta-D-fructofuranose 1,6-bisphosphate(4-) + H2O => beta-D-fructofuranose 6-phosphate(2-) + phosphate  (cytosol)
   Genes: IFLNKPJJ_04006 or IFLNKPJJ_04368 or IFLNKPJJ_00927 or IFLNKPJJ_00006
   Rhea 11064

11. glucose-6-phosphate isomerase, EC 5.3.1.9
   D-glucopyranose 6-phosphate(2-) <=> beta-D-fructofuranose 6-phosphate(2-)  (cytosol)
   Genes: IFLNKPJJ_04251

12. fructose 6-phosphate aldolase, EC 4.1.2
   beta-D-fructofuranose 6-phosphate(2-) <=> dihydroxyacetone + glyceraldehyde 3-phosphate(2-)  (cytosol)
   Genes: IFLNKPJJ_02992 or IFLNKPJJ_04342

13. fructose-bisphosphate aldolase, EC 4.1.2.13
   beta-D-fructofuranose 1,6-bisphosphate(4-) <=> glycerone phosphate(2-) + glyceraldehyde 3-phosphate(2-)  (cytosol)
   Genes: IFLNKPJJ_00937 or IFLNKPJJ_01760

14. triose-phosphate isomerase, EC 5.3.1.1
   glycerone phosphate(2-) <=> glyceraldehyde 3-phosphate(2-)  (cytosol)
   Genes: IFLNKPJJ_04374

15. pyruvate dehydrogenase, EC 1.2.1, 1.2.1.51, 1.2.4.1
   coenzyme A(4-) + NAD(1-) + pyruvate => acetyl-CoA(4-) + CO2 + NADH(2-)  (cytosol)
   Genes: IFLNKPJJ_03675 and IFLNKPJJ_03674 and IFLNKPJJ_03676
   Rhea 28042

16. glucose-6-phosphate phosphatase, EC 3.1.3.58, 3.1.3.9
   D-glucopyranose 6-phosphate(2-) + H2O => D-glucopyranose + phosphate  (cytosol)
   Genes: IFLNKPJJ_02995 or IFLNKPJJ_04470 or IFLNKPJJ_01557
   Rhea 16689

17. Glucose-1-phosphatase, EC 3.1.3.10
   D-glucopyranose 1-phosphate(2-) + H2O => D-glucopyranose + phosphate  (periplasm)
   Genes: IFLNKPJJ_02780 or IFLNKPJJ_03447

18. phosphoglycerate mutase, EC 5.4.2.1, 5.4.2.11, 5.4.2.12
   2-phosphonato-D-glycerate(3-) <=> 3-phosphonato-D-glycerate(3-)  (cytosol)
   Genes: IFLNKPJJ_03109 or IFLNKPJJ_00135
   Rhea 15901

Genes: IFLNKPJJ_04006, IFLNKPJJ_04368, IFLNKPJJ_00927, IFLNKPJJ_00006, IFLNKPJJ_00359, IFLNKPJJ_01968, IFLNKPJJ_02142, IFLNKPJJ_01557, IFLNKPJJ_04410, IFLNKPJJ_01106, IFLNKPJJ_00937, IFLNKPJJ_01760, IFLNKPJJ_02114, IFLNKPJJ_04251, IFLNKPJJ_00936, IFLNKPJJ_02992, IFLNKPJJ_04342, IFLNKPJJ_02046, IFLNKPJJ_01473, IFLNKPJJ_03675, IFLNKPJJ_03674, IFLNKPJJ_03676, IFLNKPJJ_02995, IFLNKPJJ_04470, IFLNKPJJ_02780, IFLNKPJJ_03447, IFLNKPJJ_04377, IFLNKPJJ_02094, IFLNKPJJ_03109, IFLNKPJJ_00135, IFLNKPJJ_04374